One subsystem of Path2Models BMID000000140739, a genome-scale metabolic model of Koribacter versatilis (strain Ellin345): 30 reactions and 36 genes.
The model assigns no subsystems; reactions are grouped by the KEGG pathway of their KEGG reaction, so a group may be only a fragment of its pathway. Arrows are two-way because the pipeline did not curate directions.

reaction | equation | compartment | EC | gene rule | PMID
succinyl-CoA:acetoacetate CoA-transferase | acetoacetate + succinyl-CoA(5-) <=> acetoacetyl-CoA(4-) + succinate(2-) | intracellular | 2.8.3.5 | Acid345_1163 or Acid345_1164 | -
Acetyl-CoA:acetyl-CoA C-acetyltransferase | CoA + acetoacetyl-CoA(4-) <=> 2 acetyl-CoA(4-) | intracellular | 2.3.1.16, 2.3.1.9 | Acid345_3239 | -
(S)-3-hydroxy-3-methylglutaryl-CoA acetoacetate-lyase (acetyl-CoA-forming) | acetoacetate + acetyl-CoA(4-) <=> (3S)-3-hydroxy-3-methylglutaryl-CoA(5-) | intracellular | 4.1.3.4 | Acid345_1427 or MetaCyc_GHL8_1439_MONOMER | -
(S)-3-Hydroxy-3-methylglutaryl-CoA hydro-lyase (trans-3-methylglutaconyl-CoA-forming) | H2O + 3-methylglutaconyl-CoA <=> (3S)-3-hydroxy-3-methylglutaryl-CoA(5-) | intracellular | 4.2.1.18 | Acid345_1426 | -
acetyl-CoA:propanoyl-CoA 2-C-acetyltransferase | CoA + 2-methylacetoacetyl-CoA(4-) <=> acetyl-CoA(4-) + propionyl-CoA(4-) | intracellular | 2.3.1.16, 2.3.1.9 | Acid345_2470 | -
Propanoyl-CoA:carbon-dioxide ligase (ADP-forming) | H(+) + (S)-methylmalonyl-CoA(5-) + ADP + phosphate <=> ATP + bicarbonate + propionyl-CoA(4-) | intracellular | 6.4.1.3 | Acid345_4697 | -
(S)-Methylmalonate semialdehyde:NAD+ oxidoreductase (CoA-propanoylating) | CoA + NAD(+) + (S)-methylmalonate semialdehyde <=> NADH(2-) + CO(2) + propionyl-CoA(4-) | intracellular | 1.2.1.27 | Acid345_1533 | -
R07603 | 2 H(+) + (S)-3-methyl-2-oxovalerate + Thiamine diphosphate <=> CO(2) + 2-Methyl-1-hydroxybutyl-TPP | intracellular | 1.2.4.4 | Acid345_1786 or Acid345_2790 or Acid345_4304 | -
R07604 | H(+) + [Dihydrolipoyllysine-residue (2-methylpropanoyl)transferase] S-(2-methylbutanoyl)dihydrolipoyllysine + Thiamine diphosphate <=> 2-Methyl-1-hydroxybutyl-TPP + Enzyme N6-(lipoyl)lysine | intracellular | 1.2.4.4 | Acid345_1786 or Acid345_2790 or Acid345_4304 | -
enzyme N6-(dihydrolipoyl)lysine:NAD+ oxidoreductase | H(+) + NADH(2-) + Enzyme N6-(lipoyl)lysine <=> dihydrolipoylprotein + NAD(+) | intracellular | 1.8.1.4 | Acid345_2790 or Acid345_4304 or Acid345_0598 or Acid345_0599 or Acid345_0951 or Acid345_1808 or Acid345_1809 or Acid345_1810 or Acid345_3507 or Acid345_4350 or Acid345_1786 or Acid345_2791 or Acid345_2792 | -
(S)-2-methylbutanoyl-CoA:enzyme N6-(dihydrolipoyl)lysine S-(2-methylbutanoyl)transferase | dihydrolipoylprotein + 2-methylbutanoyl-CoA <=> CoA + [Dihydrolipoyllysine-residue (2-methylpropanoyl)transferase] S-(2-methylbutanoyl)dihydrolipoyllysine | intracellular | 2.3.1.168 | Acid345_1786 or Acid345_2790 or Acid345_4304 | -
(S)-Methylmalonate semialdehyde:NAD+ oxidoreductase | H2O + NAD(+) + (S)-methylmalonate semialdehyde <=> 2 H(+) + NADH(2-) + methylmalonate(2-) | intracellular | 1.2.1.3 | Acid345_1459 | -
L-leucine:NAD+ oxidoreductase (deaminating) | H(+) + NADH(2-) + NH4(+) + 4-methyl-2-oxopentanoate <=> L-leucine zwitterion + H2O + NAD(+) | intracellular | 1.4.1.9 | Acid345_0712 | -
L-Leucine:2-oxoglutarate aminotransferase | 4-methyl-2-oxopentanoate + L-glutamate <=> L-leucine zwitterion + 2-oxoglutarate | intracellular | 2.6.1.42, 2.6.1.6, 2.6.1.67 | Acid345_0712 or MetaCyc_GHL8_719_MONOMER | -
L-Valine:2-oxoglutarate aminotransferase | 3-methyl-2-oxobutanoate + L-glutamate <=> L-valine zwitterion + 2-oxoglutarate | intracellular | 2.6.1.42, 2.6.1.6 | Acid345_0712 or Acid345_1458 or MetaCyc_GHL8_719_MONOMER | -
L-Isoleucine:2-oxoglutarate aminotransferase | 2-oxoglutarate + L-isoleucine zwitterion <=> (S)-3-methyl-2-oxovalerate + L-glutamate | intracellular | 2.6.1.42, 2.6.1.67 | Acid345_0712 or MetaCyc_GHL8_719_MONOMER | -
(S)-3-methyl-2-oxopentanoate:ferredoxin oxidoreductase (decarboxylating; CoA-2-methylbutanoylating) | H(+) + CO(2) + 2 reduced ferredoxin + 2-methylbutanoyl-CoA <=> CoA + 2 oxidized ferredoxin + (S)-3-methyl-2-oxovalerate | intracellular | 1.2.7.7 | Acid345_0952 or Acid345_0953 | -
L-Isoleucine:oxygen oxidoreductase (deaminating) | H2O + L-isoleucine zwitterion + dioxygen <=> NH4(+) + hydrogen peroxide + (S)-3-methyl-2-oxovalerate | intracellular | 1.4.3.2 | Acid345_0712 | -
L-Valine:NAD+ oxidoreductase(deaminating) | H(+) + NADH(2-) + NH4(+) + 3-methyl-2-oxobutanoate <=> L-valine zwitterion + H2O + NAD(+) | intracellular | 1.4.1.23, 1.4.1.9 | Acid345_0712 or Acid345_1458 | -
4-methyl-2-oxopentanoate:ferredoxin oxidoreductase (decarboxylating; CoA-3-methylbutanoylating) | H(+) + CO(2) + 2 reduced ferredoxin + isovaleryl-CoA <=> CoA + 2 oxidized ferredoxin + 4-methyl-2-oxopentanoate | intracellular | 1.2.7.7 | Acid345_0952 or Acid345_0953 | -
R07601 | 2 H(+) + 4-methyl-2-oxopentanoate + Thiamine diphosphate <=> CO(2) + 3-Methyl-1-hydroxybutyl-TPP | intracellular | 1.2.4.4 | Acid345_1786 | -
R07602 | H(+) + [Dihydrolipoyllysine-residue (2-methylpropanoyl)transferase] S-(3-methylbutanoyl)dihydrolipoyllysine + Thiamine diphosphate <=> 3-Methyl-1-hydroxybutyl-TPP + Enzyme N6-(lipoyl)lysine | intracellular | 1.2.4.4 | Acid345_1786 | -
R07600 | H(+) + [Dihydrolipoyllysine-residue (2-methylpropanoyl)transferase] S-(2-methylpropanoyl)dihydrolipoyllysine + Thiamine diphosphate <=> 2-Methyl-1-hydroxypropyl-TPP + Enzyme N6-(lipoyl)lysine | intracellular | 1.2.4.4 | Acid345_1786 | -
R07599 | 2 H(+) + 3-methyl-2-oxobutanoate + Thiamine diphosphate <=> CO(2) + 2-Methyl-1-hydroxypropyl-TPP | intracellular | 1.2.4.4 | Acid345_1786 | -
3-methyl-2-oxobutanoate:ferredoxin oxidoreductase (decarboxylating;CoA-2-methylpropanoylating) | H(+) + CO(2) + reduced ferredoxin + isobutyryl-CoA <=> CoA + oxidized ferredoxin + 3-methyl-2-oxobutanoate | intracellular | 1.2.7.7 | Acid345_0952 or Acid345_0953 or MetaCyc_GHL8_961_MONOMER | -
L-3-amino-isobutanoate:2-oxoglutarate aminotransferase | 2-oxoglutarate + (S)-3-aminoisobutyric acid zwitterion <=> L-glutamate + (S)-methylmalonate semialdehyde | intracellular | 2.6.1.22 | Acid345_1534 | -
(R)-Methylmalonyl-CoA CoA-carbonylmutase | succinyl-CoA(5-) <=> (R)-methylmalonyl-CoA(5-) | intracellular | 5.4.99.2 | Acid345_1023 or Acid345_1432 or Acid345_1454 | -
Methylmalonyl-CoA epimerase | (R)-methylmalonyl-CoA(5-) <=> (S)-methylmalonyl-CoA(5-) | intracellular | 5.1.99.1 | Acid345_4302 | -
2-methylpropanoyl-CoA:(acceptor) 2,3-oxidoreductase | AH2 + methacrylyl-CoA <=> isobutyryl-CoA + an oxidized electron acceptor | intracellular | 1.3.8.1, 1.3.8.7, 1.3.99.-, 1.3.99.12 | Acid345_1131 or Acid345_2471 | -
(S)-2-methylbutanoyl-CoA:acceptor 2,3-oxidoreductase | AH2 + 2-methylbut-2-enoyl-CoA <=> 2-methylbutanoyl-CoA + an oxidized electron acceptor | intracellular | 1.3.8.1, 1.3.8.7, 1.3.99.12, 1.3.99.2, 1.3.99.3 | Acid345_1131 or Acid345_2471 | -

Genes: Acid345_2790, Acid345_4304, Acid345_0598, Acid345_0599, Acid345_0951, Acid345_1808, Acid345_1809, Acid345_1810, Acid345_3507, Acid345_4350, Acid345_1786, Acid345_2791, Acid345_2792, Acid345_3239, Acid345_1427, MetaCyc_GHL8_1439_MONOMER, Acid345_1163, Acid345_1164, Acid345_1426, Acid345_0712, Acid345_1458, MetaCyc_GHL8_719_MONOMER, Acid345_2470, Acid345_1023, Acid345_1432, Acid345_1454, Acid345_4302, Acid345_4697, Acid345_1459, Acid345_1533, Acid345_1534, Acid345_0952, Acid345_0953, MetaCyc_GHL8_961_MONOMER, Acid345_1131, Acid345_2471

Subsystem: Valine, leucine and isoleucine degradation